formaldehyde oxidation VII (THF pathway) in an organism or community that the file does not name
Subsystem of gapseq_com (YunliEricHsieh/IMIC), a genome-scale metabolic model of an organism or community that the file does not name. It holds 5 reactions and 5 genes.
The model file names no subsystems; reactions are grouped by the subsystem or pathway that their identifiers have in BiGG, VMH, KEGG or MetaCyc, so a group may be only a fragment of its pathway.

- 10-Formyltetrahydrofolate-c0 + H2O-c0 → H+-c0 + Tetrahydrofolate-c0 + Formate-c0 in the c 8. 10-Formyltetrahydrofolate amidohydrolase, encoded by HLX50_04860.
- H+-c0 + 10-Formyltetrahydrofolate-c0 → 5-10-Methenyltetrahydrofolate-c0 + H2O-c0 in the c 8. 5,10-Methenyltetrahydrofolate 5-hydrolase (decyclizing), encoded by HLX50_21900.
- 5-10-Methenyltetrahydrofolate-c0 + H2O-c0 → H+-c0 + 10-Formyltetrahydrofolate-c0 in the c 8. 5,10-Methenyltetrahydrofolate 5-hydrolase (decyclizing), encoded by HLX50_00875.
- 5-10-Methenyltetrahydrofolate-c0 + NADPH-c0 → 5-10-Methylenetetrahydrofolate-c0 + NADP-c0 in the c 8. 5,10-methylenetetrahydrofolate:NADP+ oxidoreductase, encoded by HLX50_21005.
- 5-10-Methylenetetrahydrofolate-c0 + NADP-c0 → 5-10-Methenyltetrahydrofolate-c0 + NADPH-c0 in the c 8. 5,10-methylenetetrahydrofolate:NADP+ oxidoreductase, encoded by HLX50_04835.

Genes: HLX50_04860, HLX50_04835, HLX50_00875, HLX50_21005, HLX50_21900